Tropane, piperidine and pyridine alkaloid biosynthesis in Toxoplasma gondii ME49
Subsystem of model_Tgondii_sampler (BioSystemsUM/merlinv4_paper), a genome-scale metabolic model of Toxoplasma gondii ME49. It holds 3 reactions and 5 genes.

1. (S)-2,3,4,5-Tetrahydropyridine-2-carboxylate + H2O <=> L-2-Aminoadipate 6-semialdehyde (R02317__in), EC 1.2.1.31, 1.4.1.18
   H2O + (S)-2,3,4,5-Tetrahydropyridine-2-carboxylate <=> L-2-Aminoadipate 6-semialdehyde  (inside)
   KEGG R02317

2. L-Lysine <=> Cadaverine + CO2 (R00462__in), EC 4.1.1.18
   L-Lysine <=> Cadaverine + CO2  (inside)
   Genes: TGME49_266450 or TGME49_236570
   KEGG R00462

3. L-Phenylalanine + 2-Oxoglutarate <=> Phenylpyruvate + L-Glutamate (R00694__in), EC 2.6.1.57, 2.6.1.5, 2.6.1.1, 2.6.1.9
   2-Oxoglutarate + L-Phenylalanine <=> L-Glutamate + Phenylpyruvate  (inside)
   Genes: TGME49_310680 or TGME49_248600 or TGME49_314295
   KEGG R00694

Genes: TGME49_266450, TGME49_236570, TGME49_310680, TGME49_248600, TGME49_314295